Transport, Outer Membrane in Arcobacter butzleri RM4018
Subsystem of EMBL GEMs Arcobacter butzleri RM4018, a genome-scale metabolic model of Arcobacter butzleri RM4018. It holds 19 reactions and 5 genes.
The model file names no subsystems; reactions are grouped by the subsystem or pathway that their identifiers have in BiGG, VMH, KEGG or MetaCyc, so a group may be only a fragment of its pathway.

1. 4-Hydroxybenzoate transport (extracellular)
   4-Hydroxybenzoate [extracellular space] ⇌ 4-Hydroxybenzoate [periplasm]
   Genes: ABU_RS02405 [WP_012012294_1]

2. Adenosine transport via diffusion (extracellular to periplasm)
   Adenosine [extracellular space] ⇌ Adenosine [periplasm]
   Genes: ABU_RS01125 [WP_012012095_1]

3. Butanol transport via diffusion (extracellular to periplasm)
   Butanol [extracellular space] ⇌ Butanol [periplasm]
   Genes: ABU_RS02405 [WP_012012294_1]

4. Benzoate transport via diffusion (extracellular to periplasm)
   Benzoate [extracellular space] ⇌ Benzoate [periplasm]
   Genes: ABU_RS02405 [WP_012012294_1]

5. Cromate transport via diffusion (extracellular to periplasm)
   Chromate [extracellular space] ⇌ Chromate [periplasm]
   Genes: ABU_RS02405 [WP_012012294_1]

6. Fatty acid (dodecanoate) transport via facilitated irreversible diffusion (extracellular to periplasm)
   Dodecanoate (n-C12:0) [extracellular space] → Dodecanoate (n-C12:0) [periplasm]

7. Guanine transport via diffusion (extracellular to periplasm)
   Guanine [extracellular space] ⇌ Guanine [periplasm]
   Genes: ABU_RS01125 [WP_012012095_1] or ABU_RS02405 [WP_012012294_1]

8. Bicarbonate transport via diffusion (extracellular to periplasm)
   Bicarbonate [extracellular space] ⇌ Bicarbonate [periplasm]

9. Inosine transport via diffusion (extracellular to periplasm)
   Inosine [extracellular space] ⇌ Inosine [periplasm]
   Genes: ABU_RS01125 [WP_012012095_1]

10. KDO(2)-lipid IV A transport via vector (periplasm to extracellular)
   KDO(2)-lipid IV(A) [periplasm] → KDO(2)-lipid IV(A) [extracellular space]

11. Oxalate:Formate antiporter (extracellular to periplasm)
   Oxalate [extracellular space] ⇌ Oxalate [periplasm]
   Genes: ABU_RS02405 [WP_012012294_1]

12. Protoheme transport irreversible out via diffusion (periplasm to extracellular)
   Protoheme [periplasm] → Protoheme [extracellular space]

13. Toluene  outer membrane porin transport
   Toluene [extracellular space] ⇌ Toluene [periplasm]
   Genes: ABU_RS02405 [WP_012012294_1]

14. Tetradecenoate transport via facilitated irreversible diffusion (extracellular to periplasm)
   Tetradecenoate (n-C14:1) [extracellular space] → Tetradecenoate (n-C14:1) [periplasm]

15. Uridine transport via diffusion (extracellular to periplasm)
   Uridine [extracellular space] ⇌ Uridine [periplasm]
   Genes: ABU_RS01125 [WP_012012095_1]

16. Novobiocin transport via diffusion (extracellular to periplasm)
   Novobiocin [extracellular space] ⇌ Novobiocin [periplasm]
   Genes: none (spontaneous)

17. Novobiocin transport via TolC system
   H+ [periplasm] + Novobiocin [periplasm] → H+ [cytosol] + Novobiocin [extracellular space]
   Genes: ABU_RS10770 [WP_004511038_1] and ABU_RS05605 [WP_012012821_1] and ABU_RS10775 [WP_012148022_1]

18. Rifampin transport via diffusion (extracellular to periplasm)
   Rifampin [extracellular space] ⇌ Rifampin [periplasm]
   Genes: none (spontaneous)

19. Rifampin transport via TolC system
   H+ [periplasm] + Rifampin [periplasm] → H+ [cytosol] + Rifampin [extracellular space]
   Genes: ABU_RS10770 [WP_004511038_1] and ABU_RS05605 [WP_012012821_1] and ABU_RS10775 [WP_012148022_1]